Cardiolipin Biosynthesis CL(16:1(9Z)/18:2(9Z,12Z)/20:4(5Z,8Z,11Z,14Z)/22:5(4Z,7Z,10Z,13Z,16Z)) (SMP0210347)

Organism: Homo sapiens
Category: Metabolite Pathway / Metabolic

Summary
Cardiolipin (CL) is an important component of the inner mitochondrial membrane where it constitutes about 20% of the total lipid composition. It is essential for the optimal function of numerous enzymes that are involved in mitochondrial energy metabolism (Wikipedia). Cardiolipin biosynthesis occurs mainly in the mitochondria, but there also exists an alternative synthesis route for CDP-diacylglycerol that takes place in the endoplasmic reticulum. This second route may supplement this pathway. All membrane-localized enzymes are coloured dark green in the image. First, dihydroxyacetone phosphate (or glycerone phosphate) from glycolysis is used by the cytosolic enzyme glycerol-3-phosphate dehydrogenase [NAD(+)] to synthesize sn-glycerol 3-phosphate. Second, the mitochondrial outer membrane enzyme glycerol-3-phosphate acyltransferase esterifies an acyl-group to the sn-1 position of sn-glycerol 3-phosphate to form 1-acyl-sn-glycerol 3-phosphate (lysophosphatidic acid or LPA). Third, the enzyme 1-acyl-sn-glycerol-3-phosphate acyltransferase converts LPA into phosphatidic acid (PA or 1,2-diacyl-sn-glycerol 3-phosphate) by esterifying an acyl-group to the sn-2 position of the glycerol backbone. PA is then transferred to the inner mitochondrial membrane to continue cardiolipin synthesis. Fourth, magnesium-dependent phosphatidate cytidylyltransferase catalyzes the conversion of PA into CDP-diacylglycerol. Fifth, CDP-diacylglycerol--glycerol-3-phosphate 3-phosphatidyltransferase synthesizes phosphatidylglycerophosphate (PGP). Sixth, phosphatidylglycerophosphatase and protein-tyrosine phosphatase dephosphorylates PGP to form phosphatidylglycerol (PG). Last, cardiolipin synthase catalyzes the synthesis of cardiolipin by transferring a phosphatidyl group from a second CDP-diacylglycerol to PG. It requires a divalent metal cation cofactor.

Reactions among these elements
1. Dihydroxyacetone phosphate + NADH => Glycerol 3-phosphate + NAD; catalyst: Glycerol-3-phosphate dehydrogenase [NAD(+)], cytoplasmic (GPD1)
2. LysoPA(16:1(9Z)/0:0) + Linoleoyl-CoA => PA(16:1(9Z)/18:2(9Z,12Z)) + Coenzyme A; catalyst: 1-Acyl-sn-glycerol-3-phosphate acyltransferase epsilon (AGPAT5)
3. Cytidine triphosphate + PA(16:1(9Z)/18:2(9Z,12Z)) => Pyrophosphate + CDP-DG(16:1(9Z)/18:2(9Z,12Z)); catalyst: Phosphatidate cytidylyltransferase 2 (CDS2)
4. CDP-DG(16:1(9Z)/18:2(9Z,12Z)) + Glycerol 3-phosphate => PGP(16:1(9Z)/18:2(9Z,12Z)) + Cytidine monophosphate; catalyst: CDP-diacylglycerol--glycerol-3-phosphate 3-phosphatidyltransferase, mitochondrial (PGS1)

Proteins
Glycerol-3-phosphate dehydrogenase [NAD(+)], cytoplasmic (GPD1, P21695); 1-Acyl-sn-glycerol-3-phosphate acyltransferase epsilon (AGPAT5, Q9NUQ2); Phosphatidate cytidylyltransferase 2 (CDS2, O95674); CDP-diacylglycerol--glycerol-3-phosphate 3-phosphatidyltransferase, mitochondrial (PGS1, Q32NB8); Phosphatidylglycerophosphatase and protein-tyrosine phosphatase 1 (PTPMT1, Q8WUK0); Cardiolipin synthase (CRLS1, Q9UJA2); Glycerol-3-phosphate acyltransferase

Genes in the diagram
GPAM

Metabolites
CDP-DG(16:1(9Z)/18:2(9Z,12Z)); CDP-DG(20:4(5Z,8Z,11Z,14Z)/22:5(4Z,7Z,10Z,13Z,16Z)); Coenzyme A; Cytidine monophosphate; Cytidine triphosphate; Dihydroxyacetone phosphate; Glycerol 3-phosphate; Hydrogen Ion; Linoleoyl-CoA; LysoPA(16:1(9Z)/0:0); NAD; NADH; PA(16:1(9Z)/18:2(9Z,12Z)); PG(16:0/16:0); PGP(16:1(9Z)/18:2(9Z,12Z)); Phosphate; Pyrophosphate; Water

References
PMID 16678169, PMID 21173190, PMID 22409430, PMID 18238778, PMID 16460752, PMID 24549054, PMID 7772607, PMID 14702039, PMID 17974005